One subsystem of 28090.0 (lanl/friendlyNets), a genome-scale metabolic model of Acinetobacter lwoffii: 5 reactions and 6 genes.
The model file names no subsystems; reactions are grouped by the subsystem or pathway that their identifiers have in BiGG, VMH, KEGG or MetaCyc, so a group may be only a fragment of its pathway.

1. D-Fructose-1,6-bisphosphate 1-phosphohydrolase, EC 3.1.3.11
   H2O + D-fructose-1,6-bisphosphate => D-fructose-6-phosphate + Phosphate  (cytosol)
   Genes: QKU21055.1

2. D-fructose-1,6-bisphosphate D-glyceraldehyde-3-phosphate-lyase (glycerone-phosphate-forming), EC 4.1.2.13
   D-fructose-1,6-bisphosphate <=> Glycerone-phosphate + Glyceraldehyde3-phosphate  (cytosol)
   Genes: QKU21826.1

3. S-(hydroxymethyl)glutathione dehydrogenase, EC 1.-.-.-, 1.1.1.284
   S-(Hydroxymethyl)glutathione + NAD <=> S-Formylglutathione + NADH + H+  (cytosol)
   Genes: QKU23158.1 or QKU21483.1

4. S-Formylglutathione hydrolase, EC 3.1.2.12
   H2O + S-Formylglutathione <=> GSH + Formate + H+  (cytosol)
   Genes: QKU22542.1 or QKU23157.1

5. S-(hydroxymethyl)glutathione synthase, EC 4.4.1.22
   GSH + Formaldehyde <=> S-(Hydroxymethyl)glutathione  (cytosol)

Subsystem: Methane metabolism